CoA synthesis in Campylobacter jejuni subsp jejuni 1893
Subsystem of AGORA2 Campylobacter jejuni subsp jejuni 1893, a genome-scale metabolic model of Campylobacter jejuni subsp jejuni 1893, version 2.01. It holds 12 reactions and 11 genes.

1. acyl-carrier protein synthase (ACPS1), EC 2.7.8.7
   apoprotein + CoA -> acyl carrier protein + H+ + adenosine 3,5-bismonophosphate(4-)  (cytosol)
   Genes: CJE79_RS03215

2. ATP:Pantothenate 4-Phosphotransferase (r0578), EC 2.7.1.33
   ATP + pantetheine <-> ADP + H+ + Pantetheine 4-phosphate  (cytosol)
   Genes: 889234.3.1630_9.peg

3. Phosphopantetheine Adenylyltransferase (Ec 2.7.7.3) (PTPAT)
   ATP + H+ + Pantetheine 4-phosphate -> Dephospho-CoA + Diphosphate  (cytosol)
   Genes: 889234.3.989_15.peg

4. Dephospho Coenzyme A Kinase (DPCOAK), EC 2.7.1.24
   ATP + Dephospho-CoA -> ADP + CoA + H+  (cytosol)
   Genes: 889234.3.1033_12.peg

5. 2 dehydropantoate formaldehyde lyase 3 methyl 2 oxobutanoate forming (2DHPL)
   2-Dehydropantoate <-> 3-methyl-2-oxobutanoate + formaldehyde  (cytosol)
   Genes: CJE79_RS01305

6. 3-methyl-2-oxobutanoate hydroxymethyltransferase (MOHMT), EC 2.1.2.11
   3-methyl-2-oxobutanoate + H2O + 5,10-Methylenetetrahydrofolate -> 2-Dehydropantoate + 5,6,7,8-Tetrahydrofolate  (cytosol)
   Genes: 889234.3.1522.peg

7. 2 dehydropantoate 2 reductase (DPRr), EC 1.1.1.169
   2-Dehydropantoate + H+ + NADPH <-> NADP+ + (R)-Pantoate  (cytosol)
   Genes: WP_002852218.1 or CJE79_RS04600

8. pantothenate synthase (PANTS), EC 6.3.2.1
   beta-alanine + ATP + (R)-Pantoate -> AMP + H+ + (R)-Pantothenate + Diphosphate  (cytosol)
   Genes: 889234.3.1521.peg

9. Pantothenate Kinase (PNTK), EC 2.7.1.33
   ATP + (R)-Pantothenate -> D-4-Phosphopantothenate + ADP + H+  (cytosol)
   Genes: 889234.3.1630_9.peg

10. Phosphopantothenate-Cysteine Ligase (PPNCL3), EC 6.3.2.-, 6.3.2.5
   D-4-Phosphopantothenate + ATP + L-cysteine -> N-((R)-4-Phosphopantothenoyl)-L-cysteine + AMP + H+ + Diphosphate  (cytosol)
   Genes: CJE79_RS07600

11. Phosphopantothenoylcysteine Decarboxylase (PPCDC), EC 4.1.1.36
   N-((R)-4-Phosphopantothenoyl)-L-cysteine + H+ -> CO2 + Pantetheine 4-phosphate  (cytosol)
   Genes: 889234.3.175.peg

12. (R)-4-Phosphopantothenate:L-Cysteine Ligase Ec:6.3.2.5 (r0671)
   D-4-Phosphopantothenate + CTP + L-cysteine -> N-((R)-4-Phosphopantothenoyl)-L-cysteine + CMP + H+ + Diphosphate  (cytosol)
   Genes: 889234.3.175.peg